One subsystem of SRR9205890.asm1 (Gibbons-Lab/2021_microbiome_course_data), a genome-scale metabolic model of an organism or community that the file does not name: 3 reactions and 2 genes.
The model file names no subsystems; reactions are grouped by the subsystem or pathway that their identifiers have in BiGG, VMH, KEGG or MetaCyc, so a group may be only a fragment of its pathway.

reaction | equation | compartment | EC | gene rule | PMID
L-aspartate oxidase | L-Aspartate + NAD+ -> 2 H+ + Iminoaspartate + NADH | cytosol | 1.4.1.21 | k141_8_22 | -
L-aspartate oxidase | L-Aspartate + NADP+ -> 2 H+ + Iminoaspartate + NADPH | cytosol | 1.4.1.21 | k141_8_22 | -
NAPRTase (rev) | H+ + Nicotinate + 5-Phospho-alpha-D-ribose 1-diphosphate <-> Nicotinate D-ribonucleotide + Diphosphate | cytosol | 2.4.2.11 | k141_28_85 | -

Subsystem: Nicotinate and nicotinamide metabolism